Cardiolipin Biosynthesis CL(i-14:0/i-16:0/i-13:0/i-17:0) (SMP0063092, PW064051)

Organism: Homo sapiens
Category: Disease

Summary
Cardiolipin (CL) is an important component of the inner mitochondrial membrane where it constitutes about 20% of the total lipid composition. It is essential for the optimal function of numerous enzymes that are involved in mitochondrial energy metabolism. (Wikipedia) Cardiolipin biosynthesis occurs mainly in the mitochondria, but there also exists an alternative synthesis route for CDP-diacylglycerol that takes place in the endoplasmic reticulum. This second route may supplement this pathway. All membrane-localized enzymes are coloured dark green in the image. First, dihydroxyacetone phosphate (or glycerone phosphate) from glycolysis is used by the cytosolic enzyme glycerol-3-phosphate dehydrogenase [NAD(+)] to synthesize sn-glycerol 3-phosphate. Second, the mitochondrial outer membrane enzyme glycerol-3-phosphate acyltransferase esterifies an acyl-group to the sn-1 position of sn-glycerol 3-phosphate to form 1-acyl-sn-glycerol 3-phosphate (lysophosphatidic acid or LPA). Third, the enzyme 1-acyl-sn-glycerol-3-phosphate acyltransferase converts LPA into phosphatidic acid (PA or 1,2-diacyl-sn-glycerol 3-phosphate) by esterifying an acyl-group to the sn-2 position of the glycerol backbone. PA is then transferred to the inner mitochondrial membrane to continue cardiolipin synthesis. Fourth, magnesium-dependent phosphatidate cytidylyltransferase catalyzes the conversion of PA into CDP-diacylglycerol. Fifth, CDP-diacylglycerol--glycerol-3-phosphate 3-phosphatidyltransferase synthesizes phosphatidylglycerophosphate (PGP). Sixth, phosphatidylglycerophosphatase and protein-tyrosine phosphatase dephosphorylates PGP to form phosphatidylglycerol (PG). Last, cardiolipin synthase catalyzes the synthesis of cardiolipin by transferring a phosphatidyl group from a second CDP-diacylglycerol to PG. It requires a divalent metal cation cofactor. Newly synthesized cardiolipins undergo remodeling, a process carried out by the enzyme tafazzin. A mutated tafazzin gene disrupts this post-synthetic remodeling and causes Barth syndrome (BTHS), an X-linked human disease (PMID: 16973164). BTHS patients seem to lack acyl specificity and consequently, many potential cardiolipin species can exist (PMID: 16226238).

Steps
1. NADH + Dihydroxyacetone phosphate + Hydrogen Ion => NAD + Glycerol 3-phosphate; catalyst: Glycerol-3-phosphate dehydrogenase [NAD(+)], cytoplasmic (GPD1)
2. Isotetradecanoyl-CoA + Glycerol 3-phosphate => Coenzyme A + LPA(i-14:0/0:0); catalyst: Glycerol-3-phosphate acyltransferase 1, mitochondrial (GPAM)
3. LPA(i-14:0/0:0) + Isohexadecanoyl-CoA => Coenzyme A + PA(i-14:0/i-16:0); catalyst: 1-acyl-sn-glycerol-3-phosphate acyltransferase epsilon (AGPAT5)
4. Cytidine triphosphate + PA(i-14:0/i-16:0) => CDP-DG(i-14:0/i-16:0) + Pyrophosphate; catalyst: Phosphatidate cytidylyltransferase 2 (CDS2); EC 2.7.7.41
5. CDP-DG(i-14:0/i-16:0) + Glycerol 3-phosphate => Cytidine monophosphate + PGP(i-14:0/i-16:0); catalyst: CDP-diacylglycerol--glycerol-3-phosphate 3-phosphatidyltransferase, mitochondrial (PGS1); EC 2.7.8.5
6. Water + PGP(i-14:0/i-16:0) => PG(i-14:0/i-16:0) + Phosphate; catalyst: Phosphatidylglycerophosphatase and protein-tyrosine phosphatase 1 (PTPMT1)
7. PG(i-14:0/i-16:0) + CDP-DG(i-13:0/i-17:0) => Cytidine monophosphate + CL(i-14:0/i-16:0/i-13:0/i-17:0); catalyst: Cardiolipin synthase (CRLS1)

Linked pathways
Glycolysis via Dihydroxyacetone phosphate

Proteins
Phosphatidate cytidylyltransferase 2 (CDS2, O95674); Cardiolipin synthase (CRLS1, Q9UJA2); CDP-diacylglycerol--glycerol-3-phosphate 3-phosphatidyltransferase, mitochondrial (PGS1, Q32NB8); Glycerol-3-phosphate acyltransferase 1, mitochondrial (GPAM, Q9HCL2); Glycerol-3-phosphate dehydrogenase [NAD(+)], cytoplasmic (GPD1, P21695); Phosphatidylglycerophosphatase and protein-tyrosine phosphatase 1 (PTPMT1, Q8WUK0); 1-acyl-sn-glycerol-3-phosphate acyltransferase epsilon (AGPAT5, Q9NUQ2)

Metabolites
CDP-DG(i-13:0/i-17:0); CDP-DG(i-14:0/i-16:0); CL(i-14:0/i-16:0/i-13:0/i-17:0); Coenzyme A; Cytidine monophosphate; Cytidine triphosphate; Dihydroxyacetone phosphate; Glycerol 3-phosphate; Hydrogen Ion; Isohexadecanoyl-CoA; Isotetradecanoyl-CoA; LPA(i-14:0/0:0); NAD; NADH; PA(i-14:0/i-16:0); PG(i-14:0/i-16:0); PGP(i-14:0/i-16:0); Phosphate; Pyrophosphate; Water

References
PMID 16678169, PMID 21173190, PMID 22409430, PMID 18238778, PMID 16460752, PMID 24549054, PMID 7772607, PMID 14702039, PMID 17974005